A KEGG organism pathway
Organism: Yersinia pestis Pestoides F (biovar Antiqua) (Prokaryotes > Bacteria > Enterobacteria > Yersinia)
Genes are placed on KEGG's reference pathway by orthology. The organism may not use every step.

Reaction sequence 1
(1) Acetyl-[acyl-carrier protein] + Malonyl-[acyl-carrier protein] => Acetoacetyl-[acp]. Acetyl-[acyl-carrier protein] + Malonyl-[acyl-carrier protein] <=> Acetoacetyl-[acp] + CO2 + Acyl-carrier protein (R04355, EC 2.3.1.179, 2.3.1.41). Catalysed by 3-oxoacyl-[acyl-carrier-protein] synthase I: YPDSF_1519, YPDSF_2003; 3-oxoacyl-[acyl-carrier-protein] synthase II: YPDSF_1547, YPDSF_1846.
(2) Acetoacetyl-[acp] => (3R)-3-Hydroxybutanoyl-[acyl-carrier protein]. (3R)-3-Hydroxybutanoyl-[acyl-carrier protein] + NADP+ <=> Acetoacetyl-[acp] + NADPH + H+ (R04533, EC 1.1.1.100). Catalysed by 3-oxoacyl-[acyl-carrier protein] reductase: YPDSF_1518, YPDSF_1848.
(3) (3R)-3-Hydroxybutanoyl-[acyl-carrier protein] => But-2-enoyl-[acyl-carrier protein]. (3R)-3-Hydroxybutanoyl-[acyl-carrier protein] <=> But-2-enoyl-[acyl-carrier protein] + H2O (R04428, EC 4.2.1.59). Catalysed by 3-hydroxyacyl-[acyl-carrier protein] dehydratase / trans-2-decenoyl-[acyl-carrier protein] isomerase: YPDSF_1543; 3-hydroxyacyl-[acyl-carrier-protein] dehydratase: YPDSF_1520, YPDSF_1657.
(4) But-2-enoyl-[acyl-carrier protein] => Butyryl-[acp]. Butyryl-[acp] + NAD+ <=> But-2-enoyl-[acyl-carrier protein] + NADH + H+ (R04429, EC 1.3.1.9). Catalysed by enoyl-[acyl-carrier protein] reductase / trans-2-enoyl-CoA reductase (NAD+): YPDSF_3930.
(5) Butyryl-[acp] + Malonyl-[acyl-carrier protein] => 3-Oxohexanoyl-[acp]. Butyryl-[acp] + Malonyl-[acyl-carrier protein] <=> 3-Oxohexanoyl-[acp] + CO2 + Acyl-carrier protein (R04952, EC 2.3.1.179, 2.3.1.41). Catalysed by 3-oxoacyl-[acyl-carrier-protein] synthase I: YPDSF_1519, YPDSF_2003; 3-oxoacyl-[acyl-carrier-protein] synthase II: YPDSF_1547, YPDSF_1846.
(6) 3-Oxohexanoyl-[acp] => (3R)-3-Hydroxyhexanoyl-[acyl-carrier protein]. (3R)-3-Hydroxyhexanoyl-[acyl-carrier protein] + NADP+ <=> 3-Oxohexanoyl-[acp] + NADPH + H+ (R04953, EC 1.1.1.100). Catalysed by 3-oxoacyl-[acyl-carrier protein] reductase: YPDSF_1518, YPDSF_1848.
(7) (3R)-3-Hydroxyhexanoyl-[acyl-carrier protein] => trans-Hex-2-enoyl-[acp]. (3R)-3-Hydroxyhexanoyl-[acyl-carrier protein] <=> trans-Hex-2-enoyl-[acp] + H2O (R04954, EC 4.2.1.59). Catalysed by 3-hydroxyacyl-[acyl-carrier protein] dehydratase / trans-2-decenoyl-[acyl-carrier protein] isomerase: YPDSF_1543; 3-hydroxyacyl-[acyl-carrier-protein] dehydratase: YPDSF_1520, YPDSF_1657.
(8) trans-Hex-2-enoyl-[acp] => Hexanoyl-[acp]. Hexanoyl-[acp] + NAD+ <=> trans-Hex-2-enoyl-[acp] + NADH + H+ (R04955, EC 1.3.1.9). Catalysed by enoyl-[acyl-carrier protein] reductase / trans-2-enoyl-CoA reductase (NAD+): YPDSF_3930.
(9) Hexanoyl-[acp] + Malonyl-[acyl-carrier protein] => 3-Oxooctanoyl-[acp]. Hexanoyl-[acp] + Malonyl-[acyl-carrier protein] <=> 3-Oxooctanoyl-[acp] + CO2 + Acyl-carrier protein (R04957, EC 2.3.1.179, 2.3.1.41). Catalysed by 3-oxoacyl-[acyl-carrier-protein] synthase I: YPDSF_1519, YPDSF_2003; 3-oxoacyl-[acyl-carrier-protein] synthase II: YPDSF_1547, YPDSF_1846.
(10) 3-Oxooctanoyl-[acp] => (3R)-3-Hydroxyoctanoyl-[acyl-carrier protein]. (3R)-3-Hydroxyoctanoyl-[acyl-carrier protein] + NADP+ <=> 3-Oxooctanoyl-[acp] + NADPH + H+ (R04536, EC 1.1.1.100). Catalysed by 3-oxoacyl-[acyl-carrier protein] reductase: YPDSF_1518, YPDSF_1848.
(11) (3R)-3-Hydroxyoctanoyl-[acyl-carrier protein] => trans-Oct-2-enoyl-[acp]. (3R)-3-Hydroxyoctanoyl-[acyl-carrier protein] <=> trans-Oct-2-enoyl-[acp] + H2O (R04537, EC 4.2.1.59). Catalysed by 3-hydroxyacyl-[acyl-carrier protein] dehydratase / trans-2-decenoyl-[acyl-carrier protein] isomerase: YPDSF_1543; 3-hydroxyacyl-[acyl-carrier-protein] dehydratase: YPDSF_1520, YPDSF_1657.
(12) trans-Oct-2-enoyl-[acp] => Octanoyl-[acp]. Octanoyl-[acp] + NAD+ <=> trans-Oct-2-enoyl-[acp] + NADH + H+ (R04958, EC 1.3.1.9). Catalysed by enoyl-[acyl-carrier protein] reductase / trans-2-enoyl-CoA reductase (NAD+): YPDSF_3930.
(13) Octanoyl-[acp] + Malonyl-[acyl-carrier protein] => 3-Oxodecanoyl-[acp]. Octanoyl-[acp] + Malonyl-[acyl-carrier protein] <=> 3-Oxodecanoyl-[acp] + CO2 + Acyl-carrier protein (R04960, EC 2.3.1.179, 2.3.1.41). Catalysed by 3-oxoacyl-[acyl-carrier-protein] synthase I: YPDSF_1519, YPDSF_2003; 3-oxoacyl-[acyl-carrier-protein] synthase II: YPDSF_1547, YPDSF_1846.
(14) 3-Oxodecanoyl-[acp] => (3R)-3-Hydroxydecanoyl-[acyl-carrier protein]. (3R)-3-Hydroxydecanoyl-[acyl-carrier protein] + NADP+ <=> 3-Oxodecanoyl-[acp] + NADPH (R04534, EC 1.1.1.100). Catalysed by 3-oxoacyl-[acyl-carrier protein] reductase: YPDSF_1518, YPDSF_1848.
(15) (3R)-3-Hydroxydecanoyl-[acyl-carrier protein] => trans-Dec-2-enoyl-[acp]. (3R)-3-Hydroxydecanoyl-[acyl-carrier protein] <=> trans-Dec-2-enoyl-[acp] + H2O (R04535, EC 4.2.1.59). Catalysed by 3-hydroxyacyl-[acyl-carrier protein] dehydratase / trans-2-decenoyl-[acyl-carrier protein] isomerase: YPDSF_1543; 3-hydroxyacyl-[acyl-carrier-protein] dehydratase: YPDSF_1520, YPDSF_1657.
(16) trans-Dec-2-enoyl-[acp] => Decanoyl-[acp]. Decanoyl-[acp] + NAD+ <=> trans-Dec-2-enoyl-[acp] + NADH + H+ (R04961, EC 1.3.1.9). Catalysed by enoyl-[acyl-carrier protein] reductase / trans-2-enoyl-CoA reductase (NAD+): YPDSF_3930.
(17) Decanoyl-[acp] + Malonyl-[acyl-carrier protein] => 3-Oxododecanoyl-[acp]. Decanoyl-[acp] + Malonyl-[acyl-carrier protein] <=> 3-Oxododecanoyl-[acp] + CO2 + Acyl-carrier protein (R04963, EC 2.3.1.179, 2.3.1.41). Catalysed by 3-oxoacyl-[acyl-carrier-protein] synthase I: YPDSF_1519, YPDSF_2003; 3-oxoacyl-[acyl-carrier-protein] synthase II: YPDSF_1547, YPDSF_1846.
(18) 3-Oxododecanoyl-[acp] => (3R)-3-Hydroxydodecanoyl-[acyl-carrier protein]. (3R)-3-Hydroxydodecanoyl-[acyl-carrier protein] + NADP+ <=> 3-Oxododecanoyl-[acp] + NADPH + H+ (R04964, EC 1.1.1.100). Catalysed by 3-oxoacyl-[acyl-carrier protein] reductase: YPDSF_1518, YPDSF_1848.
(19) (3R)-3-Hydroxydodecanoyl-[acyl-carrier protein] => trans-Dodec-2-enoyl-[acp]. (3R)-3-Hydroxydodecanoyl-[acyl-carrier protein] <=> trans-Dodec-2-enoyl-[acp] + H2O (R04965, EC 4.2.1.59). Catalysed by 3-hydroxyacyl-[acyl-carrier protein] dehydratase / trans-2-decenoyl-[acyl-carrier protein] isomerase: YPDSF_1543; 3-hydroxyacyl-[acyl-carrier-protein] dehydratase: YPDSF_1520, YPDSF_1657.
(20) trans-Dodec-2-enoyl-[acp] => Dodecanoyl-[acyl-carrier protein]. Dodecanoyl-[acyl-carrier protein] + NAD+ <=> trans-Dodec-2-enoyl-[acp] + NADH + H+ (R04724, EC 1.3.1.9). Catalysed by enoyl-[acyl-carrier protein] reductase / trans-2-enoyl-CoA reductase (NAD+): YPDSF_3930.
(21) Dodecanoyl-[acyl-carrier protein] + Malonyl-[acyl-carrier protein] => 3-Oxotetradecanoyl-[acp]. Dodecanoyl-[acyl-carrier protein] + Malonyl-[acyl-carrier protein] <=> 3-Oxotetradecanoyl-[acp] + CO2 + Acyl-carrier protein (R04726, EC 2.3.1.179, 2.3.1.41). Catalysed by 3-oxoacyl-[acyl-carrier-protein] synthase I: YPDSF_1519, YPDSF_2003; 3-oxoacyl-[acyl-carrier-protein] synthase II: YPDSF_1547, YPDSF_1846.
(22) 3-Oxotetradecanoyl-[acp] => (3R)-3-Hydroxytetradecanoyl-[acyl-carrier protein]. (3R)-3-Hydroxytetradecanoyl-[acyl-carrier protein] + NADP+ <=> 3-Oxotetradecanoyl-[acp] + NADPH + H+ (R04566, EC 1.1.1.100). Catalysed by 3-oxoacyl-[acyl-carrier protein] reductase: YPDSF_1518, YPDSF_1848.
(23) (3R)-3-Hydroxytetradecanoyl-[acyl-carrier protein] => trans-Tetradec-2-enoyl-[acp]. (3R)-3-Hydroxytetradecanoyl-[acyl-carrier protein] <=> trans-Tetradec-2-enoyl-[acp] + H2O (R04568, EC 4.2.1.59). Catalysed by 3-hydroxyacyl-[acyl-carrier protein] dehydratase / trans-2-decenoyl-[acyl-carrier protein] isomerase: YPDSF_1543; 3-hydroxyacyl-[acyl-carrier-protein] dehydratase: YPDSF_1520, YPDSF_1657.
(24) trans-Tetradec-2-enoyl-[acp] => Tetradecanoyl-[acp]. Tetradecanoyl-[acp] + NAD+ <=> trans-Tetradec-2-enoyl-[acp] + NADH + H+ (R04966, EC 1.3.1.9). Catalysed by enoyl-[acyl-carrier protein] reductase / trans-2-enoyl-CoA reductase (NAD+): YPDSF_3930.
(25) Tetradecanoyl-[acp] + Malonyl-[acyl-carrier protein] => 3-Oxohexadecanoyl-[acp]. Tetradecanoyl-[acp] + Malonyl-[acyl-carrier protein] <=> 3-Oxohexadecanoyl-[acp] + CO2 + Acyl-carrier protein (R04968, EC 2.3.1.179, 2.3.1.41). Catalysed by 3-oxoacyl-[acyl-carrier-protein] synthase I: YPDSF_1519, YPDSF_2003; 3-oxoacyl-[acyl-carrier-protein] synthase II: YPDSF_1547, YPDSF_1846.
(26) 3-Oxohexadecanoyl-[acp] => (3R)-3-Hydroxypalmitoyl-[acyl-carrier protein]. (3R)-3-Hydroxypalmitoyl-[acyl-carrier protein] + NADP+ <=> 3-Oxohexadecanoyl-[acp] + NADPH + H+ (R04543, EC 1.1.1.100). Catalysed by 3-oxoacyl-[acyl-carrier protein] reductase: YPDSF_1518, YPDSF_1848.
(27) (3R)-3-Hydroxypalmitoyl-[acyl-carrier protein] => trans-Hexadec-2-enoyl-[acp]. (3R)-3-Hydroxypalmitoyl-[acyl-carrier protein] <=> trans-Hexadec-2-enoyl-[acp] + H2O (R04544, EC 4.2.1.59). Catalysed by 3-hydroxyacyl-[acyl-carrier protein] dehydratase / trans-2-decenoyl-[acyl-carrier protein] isomerase: YPDSF_1543; 3-hydroxyacyl-[acyl-carrier-protein] dehydratase: YPDSF_1520, YPDSF_1657.
(28) trans-Hexadec-2-enoyl-[acp] => Hexadecanoyl-[acp]. Hexadecanoyl-[acp] + NAD+ <=> trans-Hexadec-2-enoyl-[acp] + NADH + H+ (R04969, EC 1.3.1.9). Catalysed by enoyl-[acyl-carrier protein] reductase / trans-2-enoyl-CoA reductase (NAD+): YPDSF_3930.

Reaction sequence 2 (genes listed for only part of it)
(1) Palmitoyl-CoA => trans-Hexadec-2-enoyl-CoA. Palmitoyl-CoA + FAD <=> trans-Hexadec-2-enoyl-CoA + FADH2 (R01279, EC 1.3.99.-). Catalysed by acyl-CoA dehydrogenase: YPDSF_2872.
(2) trans-Hexadec-2-enoyl-CoA <=> (S)-3-Hydroxyhexadecanoyl-CoA. (S)-3-Hydroxyhexadecanoyl-CoA <=> trans-Hexadec-2-enoyl-CoA + H2O (R04738, EC 4.2.1.17). Catalysed by 3-hydroxyacyl-CoA dehydrogenase / enoyl-CoA hydratase / 3-hydroxybutyryl-CoA epimerase: YPDSF_2013; 3-hydroxyacyl-CoA dehydrogenase / enoyl-CoA hydratase / 3-hydroxybutyryl-CoA epimerase / enoyl-CoA isomerase: YPDSF_3386.
(3) (S)-3-Hydroxyhexadecanoyl-CoA <=> 3-Oxopalmitoyl-CoA. (S)-3-Hydroxyhexadecanoyl-CoA + NAD+ <=> 3-Oxopalmitoyl-CoA + NADH + H+ (R04737, EC 1.1.1.35). Catalysed by 3-hydroxyacyl-CoA dehydrogenase / enoyl-CoA hydratase / 3-hydroxybutyryl-CoA epimerase: YPDSF_2013; 3-hydroxyacyl-CoA dehydrogenase / enoyl-CoA hydratase / 3-hydroxybutyryl-CoA epimerase / enoyl-CoA isomerase: YPDSF_3386.
(4) 3-Oxopalmitoyl-CoA <=> Tetradecanoyl-CoA + Acetyl-CoA. Tetradecanoyl-CoA + Acetyl-CoA <=> CoA + 3-Oxopalmitoyl-CoA (R03991, EC 2.3.1.16). Catalysed by acetyl-CoA acyltransferase: YPDSF_2014, YPDSF_3387.
(5) Tetradecanoyl-CoA => trans-Tetradec-2-enoyl-CoA. Tetradecanoyl-CoA + FAD <=> trans-Tetradec-2-enoyl-CoA + FADH2 (R03990, EC 1.3.99.-). Catalysed by acyl-CoA dehydrogenase: YPDSF_2872.
(6) trans-Tetradec-2-enoyl-CoA <=> (S)-3-Hydroxytetradecanoyl-CoA. (S)-3-Hydroxytetradecanoyl-CoA <=> trans-Tetradec-2-enoyl-CoA + H2O (R04740, EC 4.2.1.17). Catalysed by 3-hydroxyacyl-CoA dehydrogenase / enoyl-CoA hydratase / 3-hydroxybutyryl-CoA epimerase: YPDSF_2013; 3-hydroxyacyl-CoA dehydrogenase / enoyl-CoA hydratase / 3-hydroxybutyryl-CoA epimerase / enoyl-CoA isomerase: YPDSF_3386.
(7) (S)-3-Hydroxytetradecanoyl-CoA <=> 3-Oxotetradecanoyl-CoA. (S)-3-Hydroxytetradecanoyl-CoA + NAD+ <=> 3-Oxotetradecanoyl-CoA + NADH (R04739, EC 1.1.1.35). Catalysed by 3-hydroxyacyl-CoA dehydrogenase / enoyl-CoA hydratase / 3-hydroxybutyryl-CoA epimerase: YPDSF_2013; 3-hydroxyacyl-CoA dehydrogenase / enoyl-CoA hydratase / 3-hydroxybutyryl-CoA epimerase / enoyl-CoA isomerase: YPDSF_3386.
(8) 3-Oxotetradecanoyl-CoA <=> Lauroyl-CoA + Acetyl-CoA. Lauroyl-CoA + Acetyl-CoA <=> CoA + 3-Oxotetradecanoyl-CoA (R03858, EC 2.3.1.16). Catalysed by acetyl-CoA acyltransferase: YPDSF_2014, YPDSF_3387.
(9) Lauroyl-CoA => 2-trans-Dodecenoyl-CoA. Lauroyl-CoA + FAD <=> 2-trans-Dodecenoyl-CoA + FADH2 (R03857, EC 1.3.99.-). Catalysed by acyl-CoA dehydrogenase: YPDSF_2872.
(10) 2-trans-Dodecenoyl-CoA <=> (S)-3-Hydroxydodecanoyl-CoA. (S)-3-Hydroxydodecanoyl-CoA <=> 2-trans-Dodecenoyl-CoA + H2O (R04170, EC 4.2.1.17). Catalysed by 3-hydroxyacyl-CoA dehydrogenase / enoyl-CoA hydratase / 3-hydroxybutyryl-CoA epimerase: YPDSF_2013; 3-hydroxyacyl-CoA dehydrogenase / enoyl-CoA hydratase / 3-hydroxybutyryl-CoA epimerase / enoyl-CoA isomerase: YPDSF_3386.
(11) (S)-3-Hydroxydodecanoyl-CoA <=> 3-Oxododecanoyl-CoA. (S)-3-Hydroxydodecanoyl-CoA + NAD+ <=> 3-Oxododecanoyl-CoA + NADH + H+ (R04741, EC 1.1.1.35). Catalysed by 3-hydroxyacyl-CoA dehydrogenase / enoyl-CoA hydratase / 3-hydroxybutyryl-CoA epimerase: YPDSF_2013; 3-hydroxyacyl-CoA dehydrogenase / enoyl-CoA hydratase / 3-hydroxybutyryl-CoA epimerase / enoyl-CoA isomerase: YPDSF_3386.
(12) 3-Oxododecanoyl-CoA <=> Decanoyl-CoA + Acetyl-CoA. Decanoyl-CoA + Acetyl-CoA <=> CoA + 3-Oxododecanoyl-CoA (R04742, EC 2.3.1.16). Catalysed by acetyl-CoA acyltransferase: YPDSF_2014, YPDSF_3387.
(13) Decanoyl-CoA => trans-Dec-2-enoyl-CoA. Decanoyl-CoA + FAD <=> trans-Dec-2-enoyl-CoA + FADH2 (R04754, EC 1.3.99.-). Catalysed by acyl-CoA dehydrogenase: YPDSF_2872.
(14) trans-Dec-2-enoyl-CoA <=> (S)-Hydroxydecanoyl-CoA. (S)-Hydroxydecanoyl-CoA <=> trans-Dec-2-enoyl-CoA + H2O (R04744, EC 4.2.1.17). Catalysed by 3-hydroxyacyl-CoA dehydrogenase / enoyl-CoA hydratase / 3-hydroxybutyryl-CoA epimerase: YPDSF_2013; 3-hydroxyacyl-CoA dehydrogenase / enoyl-CoA hydratase / 3-hydroxybutyryl-CoA epimerase / enoyl-CoA isomerase: YPDSF_3386.
(15) (S)-Hydroxydecanoyl-CoA <=> 3-Oxodecanoyl-CoA. Reaction R04743. No gene is listed for this step.
(16) 3-Oxodecanoyl-CoA <=> Octanoyl-CoA + Acetyl-CoA. Octanoyl-CoA + Acetyl-CoA <=> CoA + 3-Oxodecanoyl-CoA (R03778, EC 2.3.1.16). Catalysed by acetyl-CoA acyltransferase: YPDSF_2014, YPDSF_3387.
(17) Octanoyl-CoA => trans-Oct-2-enoyl-CoA. Octanoyl-CoA + FAD <=> trans-Oct-2-enoyl-CoA + FADH2 (R03777, EC 1.3.99.-). Catalysed by acyl-CoA dehydrogenase: YPDSF_2872.
(18) trans-Oct-2-enoyl-CoA <=> (S)-3-Hydroxyoctanoyl-CoA. (S)-3-Hydroxyoctanoyl-CoA <=> trans-Oct-2-enoyl-CoA + H2O (R04746, EC 4.2.1.17). Catalysed by 3-hydroxyacyl-CoA dehydrogenase / enoyl-CoA hydratase / 3-hydroxybutyryl-CoA epimerase: YPDSF_2013; 3-hydroxyacyl-CoA dehydrogenase / enoyl-CoA hydratase / 3-hydroxybutyryl-CoA epimerase / enoyl-CoA isomerase: YPDSF_3386.
(19) (S)-3-Hydroxyoctanoyl-CoA <=> 3-Oxooctanoyl-CoA. (S)-3-Hydroxyoctanoyl-CoA + NAD+ <=> 3-Oxooctanoyl-CoA + NADH + H+ (R04745, EC 1.1.1.35). Catalysed by 3-hydroxyacyl-CoA dehydrogenase / enoyl-CoA hydratase / 3-hydroxybutyryl-CoA epimerase: YPDSF_2013; 3-hydroxyacyl-CoA dehydrogenase / enoyl-CoA hydratase / 3-hydroxybutyryl-CoA epimerase / enoyl-CoA isomerase: YPDSF_3386.
(20) 3-Oxooctanoyl-CoA <=> Hexanoyl-CoA + Acetyl-CoA. Hexanoyl-CoA + Acetyl-CoA <=> CoA + 3-Oxooctanoyl-CoA (R04747, EC 2.3.1.16). Catalysed by acetyl-CoA acyltransferase: YPDSF_2014, YPDSF_3387.
(21) Hexanoyl-CoA => trans-Hex-2-enoyl-CoA. Hexanoyl-CoA + FAD <=> trans-Hex-2-enoyl-CoA + FADH2 (R04751, EC 1.3.99.-). Catalysed by acyl-CoA dehydrogenase: YPDSF_2872.
(22) trans-Hex-2-enoyl-CoA <=> (S)-Hydroxyhexanoyl-CoA. (S)-Hydroxyhexanoyl-CoA <=> trans-Hex-2-enoyl-CoA + H2O (R04749, EC 4.2.1.17). Catalysed by 3-hydroxyacyl-CoA dehydrogenase / enoyl-CoA hydratase / 3-hydroxybutyryl-CoA epimerase: YPDSF_2013; 3-hydroxyacyl-CoA dehydrogenase / enoyl-CoA hydratase / 3-hydroxybutyryl-CoA epimerase / enoyl-CoA isomerase: YPDSF_3386.
(23) (S)-Hydroxyhexanoyl-CoA <=> 3-Oxohexanoyl-CoA. (S)-Hydroxyhexanoyl-CoA + NAD+ <=> 3-Oxohexanoyl-CoA + NADH + H+ (R04748, EC 1.1.1.35). Catalysed by 3-hydroxyacyl-CoA dehydrogenase / enoyl-CoA hydratase / 3-hydroxybutyryl-CoA epimerase: YPDSF_2013; 3-hydroxyacyl-CoA dehydrogenase / enoyl-CoA hydratase / 3-hydroxybutyryl-CoA epimerase / enoyl-CoA isomerase: YPDSF_3386.
(24) 3-Oxohexanoyl-CoA <=> Butanoyl-CoA + Acetyl-CoA. Acetyl-CoA + Butanoyl-CoA <=> CoA + 3-Oxohexanoyl-CoA (R01177, EC 2.3.1.16). Catalysed by acetyl-CoA acyltransferase: YPDSF_2014, YPDSF_3387.
(25) Butanoyl-CoA <=> Crotonoyl-CoA. Butanoyl-CoA + FAD <=> FADH2 + Crotonoyl-CoA (R01175, EC 1.3.99.-). Catalysed by acyl-CoA dehydrogenase: YPDSF_2872.
(26) Crotonoyl-CoA <=> (S)-3-Hydroxybutanoyl-CoA. (S)-3-Hydroxybutanoyl-CoA <=> Crotonoyl-CoA + H2O (R03026, EC 4.2.1.17). Catalysed by 3-hydroxyacyl-CoA dehydrogenase / enoyl-CoA hydratase / 3-hydroxybutyryl-CoA epimerase: YPDSF_2013; 3-hydroxyacyl-CoA dehydrogenase / enoyl-CoA hydratase / 3-hydroxybutyryl-CoA epimerase / enoyl-CoA isomerase: YPDSF_3386.
(27) (S)-3-Hydroxybutanoyl-CoA <=> Acetoacetyl-CoA. (S)-3-Hydroxybutanoyl-CoA + NAD+ <=> Acetoacetyl-CoA + NADH + H+ (R01975, EC 1.1.1.35). Catalysed by 3-hydroxyacyl-CoA dehydrogenase / enoyl-CoA hydratase / 3-hydroxybutyryl-CoA epimerase: YPDSF_2013; 3-hydroxyacyl-CoA dehydrogenase / enoyl-CoA hydratase / 3-hydroxybutyryl-CoA epimerase / enoyl-CoA isomerase: YPDSF_3386.
(28) Acetoacetyl-CoA <=> Acetyl-CoA. 2 Acetyl-CoA <=> CoA + Acetoacetyl-CoA (R00238, EC 2.3.1.16). Catalysed by acetyl-CoA acyltransferase: YPDSF_2014, YPDSF_3387.

Reaction sequence 3 (genes listed for only part of it)
(1) Acetyl-CoA => Malonyl-CoA. ATP + Acetyl-CoA + HCO3- <=> ADP + Orthophosphate + Malonyl-CoA (R00742, EC 6.4.1.2). Catalysed by acetyl-CoA carboxylase, biotin carboxylase subunit: YPDSF_0265; acetyl-CoA carboxylase carboxyl transferase subunit alpha: YPDSF_1652; acetyl-CoA carboxylase carboxyl transferase subunit beta: YPDSF_1993; acetyl-CoA carboxylase biotin carboxyl carrier protein: YPDSF_0266.
(2) Malonyl-CoA => Malonyl-[acyl-carrier protein]. Malonyl-CoA + Acyl-carrier protein <=> CoA + Malonyl-[acyl-carrier protein] (R01626, EC 2.3.1.39). Catalysed by [acyl-carrier-protein] S-malonyltransferase: YPDSF_1512, YPDSF_1849.
(3) From the substrate of step 1: Acetyl-CoA => Acetyl-[acyl-carrier protein]. Reaction R01624. No gene is listed for this step.
(4) Acetyl-[acyl-carrier protein] + Malonyl-[acyl-carrier protein] => Acetoacetyl-[acp]. Reaction R04355 (YPDSF_1519, YPDSF_2003, YPDSF_1547, YPDSF_1846), as in step 1 of reaction sequence 1.
* Alternative to steps 3-4: Acetyl-CoA + Malonyl-[acyl-carrier protein] => Acetoacetyl-[acp]. Acetyl-CoA + Malonyl-[acyl-carrier protein] <=> Acetoacetyl-[acp] + CoA + CO2 (R10707, EC 2.3.1.180). Catalysed by 3-oxoacyl-[acyl-carrier-protein] synthase III: YPDSF_1145, YPDSF_1146, YPDSF_1850.

Further reactions
* Hexadecanoic acid => Palmitoyl-CoA. ATP + Hexadecanoic acid + CoA <=> AMP + Palmitoyl-CoA + Diphosphate (R01280, EC 6.2.1.3). Catalysed by long-chain-fatty-acid---CoA ligase: YPDSF_1047, YPDSF_3104.
* Hexadecanoyl-[acp] => 3-Oxostearoyl-[acp]. Hexadecanoyl-[acp] + Malonyl-[acyl-carrier protein] <=> 3-Oxostearoyl-[acp] + Acyl-carrier protein + CO2 (R07762, EC 2.3.1.179, 2.3.1.41). Catalysed by 3-oxoacyl-[acyl-carrier-protein] synthase I: YPDSF_1519, YPDSF_2003; 3-oxoacyl-[acyl-carrier-protein] synthase II: YPDSF_1547, YPDSF_1846.
* 3-Oxostearoyl-[acp] => (3R)-3-Hydroxyoctadecanoyl-[acyl-carrier protein]. 3-Oxostearoyl-[acp] + NADPH + H+ <=> (3R)-3-Hydroxyoctadecanoyl-[acyl-carrier protein] + NADP+ (R07763, EC 1.1.1.100). Catalysed by 3-oxoacyl-[acyl-carrier protein] reductase: YPDSF_1518, YPDSF_1848.
* (3R)-3-Hydroxyoctadecanoyl-[acyl-carrier protein] => (2E)-Octadecenoyl-[acp]. (3R)-3-Hydroxyoctadecanoyl-[acyl-carrier protein] <=> (2E)-Octadecenoyl-[acp] + H2O (R07764, EC 2.3.1.-, 4.2.1.-). Catalysed by 3-hydroxyacyl-[acyl-carrier-protein] dehydratase: YPDSF_1520, YPDSF_1657.

This pathway is Fatty acid metabolism - Yersinia pestis Pestoides F (biovar Antiqua).
KEGG pathway ypp01212
Class: Pathway map

Modules complete in this genome
* beta-Oxidation, acyl-CoA synthesis (M00086)
* Fatty acid biosynthesis, initiation (M00082)
* Fatty acid biosynthesis, elongation (M00083)
* beta-Oxidation (M00087)

Related pathways
* Citrate cycle (TCA cycle)
